Escherichia_coli_iCH360_primary_catalysis_only (marco-corrao/iCH360_paper): Alternate Carbon Metabolism
Organism: Escherichia coli
7 reactions and 8 genes.
The model file names no subsystems; reactions are grouped by the subsystem or pathway that their identifiers have in BiGG, VMH, KEGG or MetaCyc, so a group may be only a fragment of its pathway.

1. Ribokinase, EC 2.7.1.15
   ATP + D-Ribose → ADP + H+ + Alpha-D-Ribose 5-phosphate  (cytosol)
   Genes: rbsK
   MetaNetX MNXR189840

2. Xylose isomerase, EC 5.3.1.5
   D-Xylose ⇌ D-Xylulose  (cytosol)
   Genes: xylA
   Rhea 22818, 22816; KEGG R01432; MetaNetX MNXR146751

3. Xylulokinase, EC 2.7.1.17
   ATP + D-Xylulose → ADP + H+ + D-Xylulose 5-phosphate  (cytosol)
   Genes: xylB
   Rhea 10966, 10965; KEGG R01639; MetaNetX MNXR146759

4. Gluconokinase, EC 2.7.1.12
   ATP + D-Gluconate → 6-Phospho-D-gluconate + ADP + H+  (cytosol)
   Genes: gntK or idnK
   Rhea 19434, 19436; KEGG R01737; MetaNetX MNXR100390

5. Glycerol kinase, EC 2.7.1.30
   ATP + Glycerol → ADP + Glycerol 3-phosphate + H+  (cytosol)
   Genes: glpK
   Rhea 21644, 21645; KEGG R00847; MetaNetX MNXR100348

6. Glycerol-3-phosphatase, EC 3.1.3.2, 3.1.3.21
   Glycerol 3-phosphate + H2O → Glycerol + Phosphate  (cytosol)
   Genes: hxpA
   KEGG R00841; MetaNetX MNXR99894

7. Glycerol-3-phosphate dehydrogenase (NADP), EC 1.1.1.94
   Glycerol 3-phosphate + NADP+ ⇌ Dihydroxyacetone phosphate + H+ + NADPH  (cytosol)
   Genes: gpsA
   Rhea 11096, 11099; KEGG R00844; MetaNetX MNXR99877